EMBL GEMs Microbacterium paraoxydans DSM 15019: genome-scale metabolic model of Microbacterium paraoxydans DSM 15019
Built automatically with CarveMe from the RefSeq genome (Machado et al. 2018, PMID 30192979).

The model has 1417 reactions, 1014 metabolites and 726 genes. Metabolites by compartment: cytosol 724, extracellular space 146, periplasm 144.
The model file names no subsystems; reactions are grouped by the subsystem or pathway that their identifiers have in BiGG, VMH, KEGG or MetaCyc, so a group may be only a fragment of its pathway.

Subsystems (reactions, genes):
- Exchange and demand reactions: 145, 0
- Transport, Inner Membrane: 108, 57
- Cofactor and Prosthetic Group Biosynthesis: 100, 83
- Cell Envelope Biosynthesis: 96, 37
- Nucleotide Salvage Pathway: 94, 48
- Transport: 86, 97
- Alternate Carbon Metabolism: 82, 68
- Glycerophospholipid metabolism: 58, 10
- Membrane Lipid Metabolism: 52, 14
- Transport, Outer Membrane Porin: 50, 1
- Transport, extracellular: 36, 29
- Arginine and proline metabolism: 32, 33
- Inorganic Ion Transport and Metabolism: 27, 17
- Glycolysis / Gluconeogenesis: 23, 37
- Purine and Pyrimidine Biosynthesis: 21, 22
- Tyrosine, Tryptophan, and Phenylalanine Metabolism: 20, 24
- Valine, leucine, and isoleucine metabolism: 18, 15
- Methionine Metabolism: 18, 13
- Reactions with no subsystem: 17, 9
- Citric Acid Cycle: 14, 18
- Murein Recycling: 13, 5
- Threonine and Lysine Metabolism: 13, 19
- Histidine metabolism: 13, 14
- Oxidative Phosphorylation: 13, 16
- Folate Metabolism: 13, 10
- Pyruvate metabolism: 12, 9
- Cysteine Metabolism: 11, 13
- Transport, Outer Membrane: 10, 1
- Pentose phosphate pathway: 10, 9
- Glycine and Serine Metabolism: 9, 15
- PHAs Metabolism: 8, 1
- Amino acids and related molecules: 8, 8
- Phosphate and sulfur: 7, 1
- 4 hydroxyphenylacetate catabolism: 6, 7
- Vitamins and Cofactor Biosynthesis: 6, 4
- Alanine and Aspartate Metabolism: 6, 10
- Carbohydrates and related molecules: 6, 3
- Lysine metabolism: 6, 5
- Anaplerotic Reactions: 6, 6
- Lipids: 5, 3
- Polyprenyl Metabolism: 5, 2
- Glutamate metabolism: 5, 6
- Murein Biosynthesis: 4, 4
- Amino Acid Metabolism: 4, 6
- Valine, leucine and isoleucine degradation: 4, 2
- Glycine, serine, alanine, and threonine metabolism: 4, 3
- Nitrogen metabolism: 4, 3
- Aromatic Acid Breakdown: 3, 3
- Tyrosine metabolism: 3, 3
- Fatty Acid Degradation: 3, 4
- Butanoate metabolism: 3, 2
- Nucleotide Metabolism: 3, 3
- TCA cycle: 3, 5
- Glycerolipid metabolism: 3, 5
- Sulfur metabolism: 3, 2
- Starch and sucrose metabolism: 3, 3
- Fatty acid activation: 3, 2
- Central Metabolism: 3, 6
- Galactose metabolism: 3, 1
- Propanoate metabolism: 2, 3
- Methylglyoxal Metabolism: 2, 5
- Glycine, serine and threonine metabolism: 2, 3
- Alternate Carbon and Nitrogen source, Amines and Polyamines Metabolism: 2, 2
- Aromatic Compounds Degradation, Toluene Pathway: 2, 2
- Pyrimidine metabolism: 2, 2
- Folate biosynthesis: 2, 1
- Riboflavin metabolism: 2, 3
- Fatty acid synthesis: 2, 0
- Glucan Metabolism: 2, 1
- Glyoxylate and dicarboxylate metabolism: 2, 4
- Sugar Metabolism: 2, 2
- Biomass and maintenance functions: 2, 3
- Gluconeogenesis: 2, 4
- Respiration: 2, 2
- Xylan Metabolism: 2, 1
- Benzoate degradation: 1, 1
- Urea cycle and metabolism of amino groups: 1, 1
- Aminosugars metabolism: 1, 1
- Nucleotides: 1, 1
- IMP Biosynthesis: 1, 2
- Redox Metabolism: 1, 3
- Ubiquinone Biosynthesis: 1, 1
- Starch metabolism: 1, 1
- Urea cycle/amino group metabolism: 1, 2
- Other Amino Acid Metabolism: 1, 2
- UTP/CTP de novo Synthesis: 1, 1
- Phenylacetyl-CoA pathway: 1, 3
- Fatty Acid Metabolism: 1, 1
- Fructose and mannose metabolism: 1, 1
- Membrane bioenergetics: 1, 0
- One carbon pool by folate: 1, 1
- Putative Transporters: 1, 1
- Glyoxylate Metabolism: 1, 1
- Glycogen Metabolism: 1, 1
- Glutathione metabolism: 1, 1
- Channel-type facilitator: 1, 4
- Respiratory chain: 1, 0
- Laminarine Metabolism: 1, 1
- Inositol phosphate metabolism: 1, 0
- 1 2 Propanediol Catabolism: 1, 1
- Inositol Metabolism: 1, 1
- Nicotinate and nicotinamide metabolism: 1, 1
- Purine metabolism: 1, 1
- Other: 1, 0
- Photorespiration/Glyoxylate Degredation: 1, 0
- Phenylalanine metabolism: 1, 5
- NAD Metabolism: 1, 1
- CoA Biosynthesis: 1, 1
- Cofactor Metabolism: 1, 1
- Oxidoreduction of electron transfer metabolites: 1, 1
- FUM transport: 1, 1
- Lipopolysaccharide biosynthesis: 1, 1
- Cofactor and Prosthetic Group Metabolism: 1, 4
- Thiamine metabolism: 1, 0
- Tryptophan metabolism: 1, 4
- Aminosugar metabolism: 1, 1

Biomass reaction Biomass reaction: 0.000215957 10-Formyltetrahydrofolate + 0.497466 L-Alanine + 0.000215957 S-Adenosyl-L-methionine + 0.286451 L-Arginine + 0.233442 L-Asparagine + 0.233442 L-Aspartate + 52.4155 ATP + 0.00504062 Calcium + 0.00504062 Chloride + 0.000557809 Coenzyme A + 9.68419e-05 Co2+ + 0.129292 CTP + 0.000686609 Cu2+ + 0.0886878 L-Cysteine + 0.0253397 DATP + 0.0261638 DCTP + 0.0261638 DGTP + 0.0253397 DTTP + 0.000215957 Flavin adenine dinucleotide oxidized + 0.00650293 Fe2+ + 0.00756142 Fe3+ + 0.254849 L-Glutamine + 0.254849 L-Glutamate + 0.59329 Glycine + 0.208303 GTP + 47.0666 H2O + 0.0917461 L-Histidine + 0.281354 L-Isoleucine + 0.189029 Potassium + 0.436303 L-Leucine + 0.332324 L-Lysine + 0.148832 L-Methionine + 0.00840103 Magnesium + 0.000215957 5,10-Methylenetetrahydrofolate + 0.000669178 Mn2+ + 9.68419e-05 Menaquinol 8 + 0.00177318 Nicotinamide adenine dinucleotide + 0.000432883 Nicotinamide adenine dinucleotide phosphate + 0.179414 L-Phenylalanine + 0.214074 L-Proline + 0.000215957 Pyridoxal 5'-phosphate + 0.000215957 Riboflavin + 0.208977 L-Serine + 0.004201 Sulfate + 0.000215957 5,6,7,8-Tetrahydrofolate + 0.000215957 Thiamine diphosphate + 0.245675 L-Threonine + 0.0550478 L-Tryptophan + 0.133541 L-Tyrosine + 0.0968419 Undecaprenyl-diphospho-N-acetylmuramoyl-(N-acetylglucosamine)-L-ala-D-glu-meso-2,6-diaminopimeloyl-D-ala-D-ala + 0.139553 UTP + 0.409798 L-Valine + 0.000330231 Zinc => 52.2462 ADP + 52.2462 H+ + 52.242 Phosphate + 0.749462 Diphosphate